AGORA2 Bacillus halodurans C 125: Terpenoid backbone biosynthesis
Organism: Bacillus halodurans C 125
14 reactions and 9 genes.

1. 1-deoxy-D-xylulose 5-phosphate synthase, EC 4.1.3.37
   Glyceraldehyde 3-phosphate + H+ + Pyruvate -> CO2 + 1-deoxy-D-xylulose 5-phosphate  (cytosol)
   Genes: 272558.8.2884.peg
   MetaNetX MNXR55306

2. 1-deoxy-D-xylulose reductoisomerase, reversible, EC 1.1.1.267
   1-deoxy-D-xylulose 5-phosphate + H+ + NADPH <-> 2-C-methyl-D-erythritol 4-phosphate + NADP+  (cytosol)
   Genes: g.598.peg.1271
   MetaNetX MNXR1818

3. 2-C-methyl-D-erythritol 4-phosphate cytidylyltransferase, EC 2.7.7.60
   2-C-methyl-D-erythritol 4-phosphate + CTP + H+ -> 4-(cytidine 5-diphospho)-2-C-methyl-D-erythritol + Diphosphate  (cytosol)
   Genes: g.598.peg.421
   MetaNetX MNXR69431

4. 4-(cytidine 5-diphospho)-2-C-methyl-D-erythritol kinase, EC 2.7.1.148
   4-(cytidine 5-diphospho)-2-C-methyl-D-erythritol + ATP -> 2-phospho-4-(cytidine 5-diphospho)-2-C-methyl-D-erythritol + ADP + H+  (cytosol)
   Genes: g.598.peg.3461
   MetaNetX MNXR1102

5. 2-C-methyl-D-erythritol 2,4-cyclodiphosphate synthase, EC 4.6.1.12
   2-phospho-4-(cytidine 5-diphospho)-2-C-methyl-D-erythritol -> 2-C-methyl-D-erythritol 2,4-cyclodiphosphate + CMP  (cytosol)
   Genes: g.598.peg.515
   MetaNetX MNXR3474

6. 2C-methyl-D-erythritol 2,4 cyclodiphosphate dehydratase, EC 1.17.7.1
   2-C-methyl-D-erythritol 2,4-cyclodiphosphate + NADH -> 1-hydroxy-2-methyl-2-(E)-butenyl 4-diphosphate + H2O + NAD+  (cytosol)
   Genes: g.598.peg.524
   MetaNetX MNXR55700

7. 1-hydroxy-2-methyl-2-(E)-butenyl 4-diphosphate reductase (dmpp), EC 1.17.1.2
   1-hydroxy-2-methyl-2-(E)-butenyl 4-diphosphate + H+ + NADH -> Dimethylallyl diphosphate + H2O + NAD+  (cytosol)
   Genes: g.598.peg.562
   MetaNetX MNXR68731

8. 4-hydroxy-3-methylbut-2-enyl diphosphate reductase (NADP), reversible, EC 1.17.1.2
   1-hydroxy-2-methyl-2-(E)-butenyl 4-diphosphate + H+ + NADPH <-> Dimethylallyl diphosphate + H2O + NADP+  (cytosol)
   Genes: g.598.peg.562
   MetaNetX MNXR71767

9. 1-hydroxy-2-methyl-2-(E)-butenyl 4-diphosphate reductase (ipdp), EC 1.17.1.2
   1-hydroxy-2-methyl-2-(E)-butenyl 4-diphosphate + H+ + NADH -> H2O + Isopentenyl diphosphate + NAD+  (cytosol)
   Genes: g.598.peg.562
   MetaNetX MNXR55660

10. geranylgeranyltranstransferase, EC 2.5.1.81
   2-trans,6-trans,10-trans-geranylgeranyl diphosphate(3-) + Isopentenyl diphosphate -> all-trans-Pentaprenyl diphosphate + Diphosphate  (cytosol)
   Genes: g.598.peg.389 or g.598.peg.29
   MetaNetX MNXR71442

11. trans-pentaprenyltranstransferase, EC 2.5.1.90
   Isopentenyl diphosphate + all-trans-Pentaprenyl diphosphate -> all-trans-Hexaprenyl diphosphate + Diphosphate  (cytosol)
   Genes: g.598.peg.389 or g.598.peg.29
   MetaNetX MNXR74519

12. trans-hexaprenyltranstransferase, EC 2.5.1.30
   all-trans-Hexaprenyl diphosphate + Isopentenyl diphosphate -> all-trans-Heptaprenyl diphosphate + Diphosphate  (cytosol)
   Genes: g.598.peg.389 and g.598.peg.29
   MetaNetX MNXR69238

13. all-trans-Heptaprenyltransferase, EC 2.5.1.90
   all-trans-Heptaprenyl diphosphate + Isopentenyl diphosphate -> all-trans-Octaprenyl diphosphate + Diphosphate  (cytosol)
   MetaNetX MNXR74518

14. isopentenyl-diphosphateNAD(P)+ oxidoreductase, EC 1.17.1.2
   1-hydroxy-2-methyl-2-(E)-butenyl 4-diphosphate + H+ + NADPH -> H2O + Isopentenyl diphosphate + NADP+  (cytosol)
   Genes: g.598.peg.562
   MetaNetX MNXR57060

Genes: g.598.peg.3461, g.598.peg.562, g.598.peg.1271, 272558.8.2884.peg, g.598.peg.389, g.598.peg.29, g.598.peg.524, g.598.peg.515, g.598.peg.421